Cardiolipin Biosynthesis CL(16:1(9Z)/20:5(5Z,8Z,11Z,14Z,17Z)/22:5(4Z,7Z,10Z,13Z,16Z)/22:5(7Z,10Z,13Z,16Z,19Z)) (SMP0211316)

Organism: Homo sapiens
Category: Metabolite Pathway / Metabolic

Reactions among these elements:
1. Dihydroxyacetone phosphate + NADH => Glycerol 3-phosphate + NAD; catalysed by Glycerol-3-phosphate dehydrogenase [NAD(+)], cytoplasmic (GPD1)
2. CDP-DG(16:1(9Z)/20:5(5Z,8Z,11Z,14Z,17Z)) + Glycerol 3-phosphate => PGP(16:1(9Z)/20:5(5Z,8Z,11Z,14Z,17Z)) + Cytidine monophosphate; catalysed by CDP-diacylglycerol--glycerol-3-phosphate 3-phosphatidyltransferase, mitochondrial
3. LysoPA(16:1(9Z)/0:0) + Eicosapentaenoyl-CoA => Coenzyme A + PA(16:1(9Z)/20:5(5Z,8Z,11Z,14Z,17Z)); catalysed by 1-Acyl-sn-glycerol-3-phosphate acyltransferase epsilon

Proteins:
Glycerol-3-phosphate dehydrogenase [NAD(+)], cytoplasmic (GPD1, P21695); 1-Acyl-sn-glycerol-3-phosphate acyltransferase epsilon (AGPAT5, Q9NUQ2); Phosphatidate cytidylyltransferase 2 (CDS2, O95674); CDP-diacylglycerol--glycerol-3-phosphate 3-phosphatidyltransferase, mitochondrial (PGS1, Q32NB8); Phosphatidylglycerophosphatase and protein-tyrosine phosphatase 1 (PTPMT1, Q8WUK0); Cardiolipin synthase (CRLS1, Q9UJA2); Glycerol-3-phosphate acyltransferase

Genes in the diagram:
GPAM

Metabolites:
CDP-DG(16:1(9Z)/20:5(5Z,8Z,11Z,14Z,17Z)); CDP-DG(22:5(4Z,7Z,10Z,13Z,16Z)/22:5(7Z,10Z,13Z,16Z,19Z)); Coenzyme A; Cytidine monophosphate; Cytidine triphosphate; Dihydroxyacetone phosphate; Eicosapentaenoyl-CoA; Glycerol 3-phosphate; Hydrogen Ion; LysoPA(16:1(9Z)/0:0); NAD; NADH; PA(16:1(9Z)/20:5(5Z,8Z,11Z,14Z,17Z)); PG(16:0/16:0); PGP(16:1(9Z)/20:5(5Z,8Z,11Z,14Z,17Z)); Phosphate; Pyrophosphate; Water

Description:
Cardiolipin (CL) is an important component of the inner mitochondrial membrane where it constitutes about 20% of the total lipid composition. It is essential for the optimal function of numerous enzymes that are involved in mitochondrial energy metabolism (Wikipedia). Cardiolipin biosynthesis occurs mainly in the mitochondria, but there also exists an alternative synthesis route for CDP-diacylglycerol that takes place in the endoplasmic reticulum. This second route may supplement this pathway. All membrane-localized enzymes are coloured dark green in the image. First, dihydroxyacetone phosphate (or glycerone phosphate) from glycolysis is used by the cytosolic enzyme glycerol-3-phosphate dehydrogenase [NAD(+)] to synthesize sn-glycerol 3-phosphate. Second, the mitochondrial outer membrane enzyme glycerol-3-phosphate acyltransferase esterifies an acyl-group to the sn-1 position of sn-glycerol 3-phosphate to form 1-acyl-sn-glycerol 3-phosphate (lysophosphatidic acid or LPA). Third, the enzyme 1-acyl-sn-glycerol-3-phosphate acyltransferase converts LPA into phosphatidic acid (PA or 1,2-diacyl-sn-glycerol 3-phosphate) by esterifying an acyl-group to the sn-2 position of the glycerol backbone. PA is then transferred to the inner mitochondrial membrane to continue cardiolipin synthesis. Fourth, magnesium-dependent phosphatidate cytidylyltransferase catalyzes the conversion of PA into CDP-diacylglycerol. Fifth, CDP-diacylglycerol--glycerol-3-phosphate 3-phosphatidyltransferase synthesizes phosphatidylglycerophosphate (PGP). Sixth, phosphatidylglycerophosphatase and protein-tyrosine phosphatase dephosphorylates PGP to form phosphatidylglycerol (PG). Last, cardiolipin synthase catalyzes the synthesis of cardiolipin by transferring a phosphatidyl group from a second CDP-diacylglycerol to PG. It requires a divalent metal cation cofactor.

References:
PMID 16678169, PMID 21173190, PMID 22409430, PMID 16460752, PMID 24549054, PMID 7772607, PMID 14702039, PMID 17974005